PC (cumbof/muODE): toxoflavin biosynthesis
Organism: an organism or community that the file does not name
4 reactions and 2 genes.

1. GTP 7,8-8,9-dihydrolase (diphosphate-forming) (rxn00300_c0), EC 3.5.4.25
   3 H2O + GTP -> 3 H+ + PPi + Formate + 2,5-Diamino-6-(5'-phosphoribosylamino)-4-pyrimidineone  (cytosol)
   Genes: CP102288_1_17

2. 2,5-Diamino-6-hydroxy-4-(5-phosphoribosylamino)-pyrimidine 2-aminohydrolase (rxn02475_c0), EC 3.5.4.26
   H+ + H2O + 2,5-Diamino-6-(5'-phosphoribosylamino)-4-pyrimidineone -> NH3 + 5-Amino-6--5-phosphoribosylaminouracil  (cytosol)
   Genes: CP102288_1_2230

3. 5-amino-6-(5-phosphoribitylamino)uracil:NADP+ 1'-oxidoreductase (rxn02474_c0), EC 1.1.1.193
   NADP + 5-Amino-6--5-phosphoribitylaminouracil <-> H+ + NADPH + 5-Amino-6--5-phosphoribosylaminouracil  (cytosol)
   Genes: CP102288_1_2230

4. 2,5-diamino-6-ribitylamino-4(3H)-pyrimidinone 5'-phosphate deaminase (rxn10506_c0), EC 3.5.4.26
   H+ + H2O + 2,5-diamino-6-ribitylamino-4(3H)-pyrimidinone 5'-phosphate -> NH3 + 5-Amino-6--5-phosphoribitylaminouracil  (cytosol)
   Genes: CP102288_1_2230